Arginine and proline metabolism in Xylanibacter rarus
Subsystem of 1676614.3 (emmamglass/ProbioticsAndWomensHealth), a genome-scale metabolic model of Xylanibacter rarus. It holds 23 reactions and 25 genes.
The model file names no subsystems; reactions are grouped by the subsystem or pathway that their identifiers have in BiGG, VMH, KEGG or MetaCyc, so a group may be only a fragment of its pathway.
Gene identifiers with a prefix, such as pdt:Prede_0154, appear to be sequence matches in KEGG and can belong to other species.

- L-Proline + NADP <-> 1-Pyrroline-5-carboxylate + NADPH + 2 H+ in the cytosol. 1-pyrroline-5-carboxylate reductase (EC 1.5.1.2), encoded by pdt:Prede_0154 or flm:MY04_3414.
- NAD + L-Proline <-> NADH + 2 H+ + 1-Pyrroline-5-carboxylate in the cytosol. 1-pyrroline-5-carboxylate reductase (EC 1.5.1.2), encoded by pdt:Prede_0154 or flm:MY04_3414.
- trans-4-Hydroxy-L-proline + NAD <-> 3-Hydroxy-L-1-pyrroline-5-carboxylate + NADH + 2 H+ in the cytosol. HPROa (EC 1.5.1.2), encoded by pdt:Prede_0154 or flm:MY04_3414.
- NADP + trans-4-Hydroxy-L-proline <-> NADPH + 2 H+ + 3-Hydroxy-L-1-pyrroline-5-carboxylate in the cytosol. L-hydroxyproline dehydrogenase (NADP) (EC 1.5.1.2), encoded by pdt:Prede_0154 or flm:MY04_3414.
- L-Arginine + H+ <-> Agmatine + CO2 in the cytosol. ARGDC (EC 4.1.1.19), encoded by peo:AS203_10970 or pdn:HMPREF9137_0612.
- H2O + Agmatine -> N-Carbamoylputrescine + NH3 in the cytosol. AGMATINE-DEIMINASE-RXN (EC 3.5.3.12), encoded by bhf:C3V43_03630 or bvs:BARVI_02525.
- N-Carbamoylputrescine + H2O + 2 H+ -> Putrescine + CO2 + NH3 in the cytosol. N-Carbamoylputrescine amidohydrolase (EC 3.5.1.53), encoded by poc:NCTC13071_02738.
- Acetyl-CoA + Putrescine -> N-Acetylputrescine + CoA + H+ in the cytosol. Acetyl-Coa:Putrescine N-Acetyltransferase (EC 2.3.1.57), encoded by pru:PRU_0894.
- H2O + Agmatine -> Urea + Putrescine in the cytosol. Agmatinase (EC 3.5.3.11), encoded by chy:CHY_0471.
- (2S)-2-amino-5-[(3-aminopropyl)amino]pentanoate + H+ -> Spermidine + CO2 in the cytosol. carboxyspermidine carboxy-lyase (spermidine-forming) (EC 4.1.1.-, 4.1.1.96), encoded by poc:NCTC13071_01045.
- (2S)-2-amino-4-[(3-aminopropyl)amino]butanoate + H+ -> Bis(3-aminopropyl)amine + CO2 in the cytosol. carboxynorspermidine carboxy-lyase (norspermidine-forming) (EC 4.1.1.-, 4.1.1.96), encoded by poc:NCTC13071_01045.
- (2S,4R)-2-amino-4-hydroxypentanedioate + 2-Oxoglutarate <-> (2R)-2-hydroxy-4-oxopentanedioate + L-Glutamate in the cytosol. L-erythro-4-Hydroxyglutamate:2-oxoglutarate aminotransferase (EC 2.6.1.1, 2.6.1.23), encoded by tta:Theth_1270 or pru:PRU_1914 or pru:PRU_1300.
- Acetyl-CoA + L-Glutamate -> N-Acetyl-L-glutamate + CoA + H+ in the cytosol. Amino-Acid N-Acetyltransferase (EC 2.3.1.1), encoded by aex:Astex_3822 or chyo:CHH_0580 or celh:GXP71_02145.
- ATP + N-Acetyl-L-glutamate <-> n-acetylglutamyl-phosphate + ADP in the cytosol. ACETYLGLUTKIN-RXN (EC 2.7.2.8), encoded by pru:PRU_2621.
- NADPH + H+ + n-acetylglutamyl-phosphate <-> NADP + Phosphate + 2-Acetamido-5-oxopentanoate in the cytosol. N-Acetyl-G-Glutamyl-Phosphate Reductase, Irreversible, Mitochondrial (EC 1.2.1.38), encoded by pru:PRU_2200.
- N-Acetylornithine + 2-Oxoglutarate <-> 2-Acetamido-5-oxopentanoate + L-Glutamate in the cytosol. 2-N-acetyl-L-ornithine:2-oxoglutarate 5-aminotransferase (EC 2.6.1.11), encoded by pdt:Prede_0156.
- gamma-Glutamyl-GABA + H2O <-> GABA + L-Glutamate in the cytosol. 4-(Glutamylamino)butanoate amidohydrolase (EC 3.5.1.94), encoded by pam:PANA_2463.
- Creatinine + H2O + H+ <-> N-Methylhydantoin + NH3 in the cytosol. Creatinine iminohydrolase (EC 3.5.4.1, 3.5.4.21), encoded by loki:Lokiarch_40350.
- 4-Guanidinobutanamide + H2O -> 4-Guanidinobutanoate + NH3 in the cytosol. 4-Guanidinobutanamide amidohydrolase (EC 3.5.1.4), encoded by lagg:B0E33_10030.
- N-Acetyl-L-citrulline + H2O <-> Acetate + Citrulline in the cytosol. N-acetyl-L-citrulline amidohydrolase (EC 3.5.1.16), encoded by pru:PRU_2920.
- H2O + N-Acetylornithine <-> Acetate + Ornithine in the cytosol. 2-N-acetyl-L-ornithine amidohydrolase (EC 3.5.1.14, 3.5.1.16), encoded by pru:PRU_2920.
- Ornithine + Carbamoylphosphate -> Phosphate + H+ + Citrulline in the cytosol. Carbamoyl-phosphate:L-ornithine carbamoyltransferase (EC 2.1.3.3), encoded by stq:Spith_0607.
- N2-Succinyl-L-ornithine + Carbamoylphosphate -> N-Succinyl-L-citrulline + Phosphate + H+ in the cytosol. carbamoyl-phosphate:N2-succinyl-L-ornithine carbamoyltransferase (EC 2.1.3.11), encoded by pru:PRU_2210.

Genes: pdt:Prede_0154, flm:MY04_3414, peo:AS203_10970, pdn:HMPREF9137_0612, aex:Astex_3822, chyo:CHH_0580, celh:GXP71_02145, bhf:C3V43_03630, bvs:BARVI_02525, poc:NCTC13071_01045, tta:Theth_1270, pru:PRU_1914, pru:PRU_1300, pru:PRU_2621, poc:NCTC13071_02738, pam:PANA_2463, chy:CHY_0471, loki:Lokiarch_40350, stq:Spith_0607, lagg:B0E33_10030, pdt:Prede_0156, pru:PRU_2920, pru:PRU_2210, pru:PRU_2200, pru:PRU_0894